# Purine metabolism - Sinorhizobium fredii USDA 257
KEGG pathway sfd00230
Organism: Sinorhizobium fredii USDA 257 (Prokaryotes > Bacteria > Alphaproteobacteria > Sinorhizobium)
The steps and any description are KEGG's general ones. This genome's genes are matched to them by orthology.
Class: Metabolism > Nucleotide metabolism

De novo purine biosynthesis, PRPP + glutamine => IMP (module M00048, complete in this genome)
1) 5-Phospho-alpha-D-ribose 1-diphosphate + L-Glutamine => 5-Phosphoribosylamine. 5-Phosphoribosylamine + Diphosphate + L-Glutamate <=> L-Glutamine + 5-Phospho-alpha-D-ribose 1-diphosphate + H2O (R01072, EC 2.4.2.14). Catalysed by amidophosphoribosyltransferase: purF (USDA257_c08490).
2) 5-Phosphoribosylamine => 5'-Phosphoribosylglycinamide. ATP + 5-Phosphoribosylamine + Glycine <=> ADP + Orthophosphate + 5'-Phosphoribosylglycinamide (R04144, EC 6.3.4.13). Catalysed by phosphoribosylamine---glycine ligase: purD (USDA257_c05710).
3) 5'-Phosphoribosylglycinamide => 5'-Phosphoribosyl-N-formylglycinamide. 10-Formyltetrahydrofolate + 5'-Phosphoribosylglycinamide <=> Tetrahydrofolate + 5'-Phosphoribosyl-N-formylglycinamide (R04325, EC 2.1.2.2). Catalysed by phosphoribosylglycinamide formyltransferase 1: purN (USDA257_c09030).
4) 5'-Phosphoribosyl-N-formylglycinamide => 2-(Formamido)-N1-(5'-phosphoribosyl)acetamidine. ATP + 5'-Phosphoribosyl-N-formylglycinamide + L-Glutamine + H2O <=> ADP + Orthophosphate + 2-(Formamido)-N1-(5'-phosphoribosyl)acetamidine + L-Glutamate (R04463, EC 6.3.5.3). Catalysed by phosphoribosylformylglycinamidine synthase subunit PurS: purS (USDA257_c40470); phosphoribosylformylglycinamidine synthase subunit PurQ / glutaminase: purQ (USDA257_c40480); phosphoribosylformylglycinamidine synthase subunit PurL: purL (USDA257_c40520).
5) 2-(Formamido)-N1-(5'-phosphoribosyl)acetamidine => Aminoimidazole ribotide. ATP + 2-(Formamido)-N1-(5'-phosphoribosyl)acetamidine <=> ADP + Orthophosphate + Aminoimidazole ribotide (R04208, EC 6.3.3.1). Catalysed by phosphoribosylformylglycinamidine cyclo-ligase: purM (USDA257_c09040).
6) Aminoimidazole ribotide => 5-Carboxyamino-1-(5-phospho-D-ribosyl)imidazole. ATP + Aminoimidazole ribotide + HCO3- <=> ADP + Orthophosphate + 5-Carboxyamino-1-(5-phospho-D-ribosyl)imidazole (R07404, EC 6.3.4.18). Catalysed by 5-(carboxyamino)imidazole ribonucleotide synthase: purK (USDA257_c52520).
7) 5-Carboxyamino-1-(5-phospho-D-ribosyl)imidazole <=> 1-(5-Phospho-D-ribosyl)-5-amino-4-imidazolecarboxylate (R07405, EC 5.4.99.18). Catalysed by 5-(carboxyamino)imidazole ribonucleotide mutase: purE (USDA257_c52510).
8) 1-(5-Phospho-D-ribosyl)-5-amino-4-imidazolecarboxylate <=> 1-(5'-Phosphoribosyl)-5-amino-4-(N-succinocarboxamide)-imidazole. ATP + 1-(5-Phospho-D-ribosyl)-5-amino-4-imidazolecarboxylate + L-Aspartate <=> ADP + Orthophosphate + 1-(5'-Phosphoribosyl)-5-amino-4-(N-succinocarboxamide)-imidazole (R04591, EC 6.3.2.6). Catalysed by phosphoribosylaminoimidazole-succinocarboxamide synthase: purC (USDA257_c40460).
9) 1-(5'-Phosphoribosyl)-5-amino-4-(N-succinocarboxamide)-imidazole <=> 1-(5'-Phosphoribosyl)-5-amino-4-imidazolecarboxamide. 1-(5'-Phosphoribosyl)-5-amino-4-(N-succinocarboxamide)-imidazole <=> Fumarate + 1-(5'-Phosphoribosyl)-5-amino-4-imidazolecarboxamide (R04559, EC 4.3.2.2). Catalysed by adenylosuccinate lyase: purB (USDA257_c37770).
10) 1-(5'-Phosphoribosyl)-5-amino-4-imidazolecarboxamide => 1-(5'-Phosphoribosyl)-5-formamido-4-imidazolecarboxamide. 10-Formyltetrahydrofolate + 1-(5'-Phosphoribosyl)-5-amino-4-imidazolecarboxamide <=> Tetrahydrofolate + 1-(5'-Phosphoribosyl)-5-formamido-4-imidazolecarboxamide (R04560, EC 2.1.2.3). Catalysed by phosphoribosylaminoimidazolecarboxamide formyltransferase / IMP cyclohydrolase: purH (USDA257_c58370).
11) 1-(5'-Phosphoribosyl)-5-formamido-4-imidazolecarboxamide <=> IMP. IMP + H2O <=> 1-(5'-Phosphoribosyl)-5-formamido-4-imidazolecarboxamide (R01127, EC 3.5.4.10). Catalysed by phosphoribosylaminoimidazolecarboxamide formyltransferase / IMP cyclohydrolase: purH.

Adenine ribonucleotide degradation, AMP => Urate (module M00958, complete in this genome)
1) AMP => IMP. Reaction R00181. No gene is listed for this step.
2) IMP => Inosine. IMP + H2O <=> Inosine + Orthophosphate (R01126, EC 3.1.3.5). Catalysed by 5'/3'-nucleotidase: surE (USDA257_c35720); 5'-nucleotidase / UDP-sugar diphosphatase: yfkN2 (USDA257_c52710).
3) From the substrate of step 1: AMP => Adenosine. AMP + H2O <=> Adenosine + Orthophosphate (R00183, EC 3.1.3.5). Catalysed by 5'/3'-nucleotidase: surE; 5'-nucleotidase / UDP-sugar diphosphatase: yfkN2.
4) Adenosine => Inosine. Adenosine + H2O <=> Inosine + Ammonia (R01560, EC 3.5.4.4). Catalysed by adenosine deaminase: USDA257_c59600; purine-nucleoside/S-methyl-5'-thioadenosine phosphorylase / adenosine deaminase: USDA257_c46740.
5) Inosine <=> Hypoxanthine. Inosine + Orthophosphate <=> Hypoxanthine + alpha-D-Ribose 1-phosphate (R01863, EC 2.4.2.1). Catalysed by purine-nucleoside phosphorylase: punA (USDA257_c59560); purine-nucleoside/S-methyl-5'-thioadenosine phosphorylase / adenosine deaminase: USDA257_c46740.
6) Hypoxanthine => Xanthine. Hypoxanthine + NAD+ + H2O <=> Xanthine + NADH + H+ (R01768, EC 1.17.1.4). Catalysed by xanthine dehydrogenase YagR molybdenum-binding subunit: yagR1 (USDA257_c22460), yagR2 (USDA257_c51630); xanthine dehydrogenase YagS FAD-binding subunit: yagS1 (USDA257_c22470), yagS2 (USDA257_c51620); xanthine dehydrogenase small subunit: xdhB (USDA257_c09800), hcrC (USDA257_c47480); xanthine dehydrogenase large subunit: hcrA1 (USDA257_c09810), xdhA (USDA257_c47490); xanthine dehydrogenase YagT iron-sulfur-binding subunit: yagT1 (USDA257_c22480), yagT2 (USDA257_c51610).
7) Xanthine => Urate. Xanthine + NAD+ + H2O <=> Urate + NADH + H+ (R02103, EC 1.17.1.4). Catalysed by xanthine dehydrogenase YagR molybdenum-binding subunit: yagR1, yagR2; xanthine dehydrogenase YagS FAD-binding subunit: yagS1, yagS2; xanthine dehydrogenase small subunit: xdhB, hcrC; xanthine dehydrogenase large subunit: hcrA1, xdhA; xanthine dehydrogenase YagT iron-sulfur-binding subunit: yagT1, yagT2.

Guanine ribonucleotide biosynthesis, IMP => GDP,GTP (module M00050, complete in this genome)
1) IMP => Xanthosine 5'-phosphate. IMP + NAD+ + H2O <=> Xanthosine 5'-phosphate + NADH + H+ (R01130, EC 1.1.1.205). Catalysed by IMP dehydrogenase: guaB (USDA257_c04750).
2) Xanthosine 5'-phosphate => GMP. ATP + Xanthosine 5'-phosphate + Ammonia <=> AMP + Diphosphate + GMP (R01230, EC 6.3.5.2). Catalysed by GMP synthase (glutamine-hydrolysing): USDA257_c55990, guaA2 (USDA257_c61600). Alternatively: ATP + Xanthosine 5'-phosphate + L-Glutamine + H2O <=> AMP + Diphosphate + GMP + L-Glutamate (R01231, EC 6.3.5.2). Catalysed by GMP synthase (glutamine-hydrolysing): USDA257_c55990, guaA2.
3) GMP <=> GDP. ATP + GMP <=> ADP + GDP (R00332, EC 2.7.4.8). Catalysed by guanylate kinase: gmk (USDA257_c08700).
4) GDP <=> GTP. ATP + GDP <=> ADP + GTP (R00330, EC 2.7.4.6). Catalysed by nucleoside-diphosphate kinase: ndk (USDA257_c08860).

Adenine ribonucleotide biosynthesis, IMP => ADP,ATP (module M00049, complete in this genome)
1) IMP => N6-(1,2-Dicarboxyethyl)-AMP. GTP + IMP + L-Aspartate <=> GDP + Orthophosphate + N6-(1,2-Dicarboxyethyl)-AMP (R01135, EC 6.3.4.4). Catalysed by adenylosuccinate synthase: purA (USDA257_c51880).
2) N6-(1,2-Dicarboxyethyl)-AMP => AMP. N6-(1,2-Dicarboxyethyl)-AMP <=> Fumarate + AMP (R01083, EC 4.3.2.2). Catalysed by adenylosuccinate lyase: purB.
3) AMP <=> ADP. ATP + AMP <=> 2 ADP (R00127, EC 2.7.4.3). Catalysed by adenylate kinase: adk (USDA257_c34110).
4) ADP <=> ATP. ATP + NDP <=> ADP + Nucleoside triphosphate (R00331, EC 2.7.4.6). Catalysed by nucleoside-diphosphate kinase: ndk.

Guanine ribonucleotide degradation, GMP => Urate (module M00959, complete in this genome)
1) GMP => Guanosine. GMP + H2O <=> Guanosine + Orthophosphate (R01227, EC 3.1.3.5). Catalysed by 5'/3'-nucleotidase: surE; 5'-nucleotidase / UDP-sugar diphosphatase: yfkN2.
2) Guanosine <=> Guanine. Guanosine + Orthophosphate <=> Guanine + alpha-D-Ribose 1-phosphate (R02147, EC 2.4.2.1). Catalysed by purine-nucleoside phosphorylase: punA; purine-nucleoside/S-methyl-5'-thioadenosine phosphorylase / adenosine deaminase: USDA257_c46740.
3) Guanine => Xanthine. Guanine + H2O <=> Xanthine + Ammonia (R01676, EC 3.5.4.3). Catalysed by guanine deaminase: guaD1 (USDA257_c09860), guaD2 (USDA257_c47520).
4) Xanthine => Urate. Reaction R02103 (yagR1, yagR2, yagS1, yagS2, xdhB, hcrC, hcrA1, xdhA, yagT1, yagT2), as in step 7 of module M00958.

Deoxyribonucleotide biosynthesis, ADP/GDP/CDP/UDP => dATP/dGTP/dCTP/dUTP (module M00053, partly present)
1) ADP => dADP. dADP + Thioredoxin disulfide + H2O <=> Thioredoxin + ADP (R02017, EC 1.17.4.1). Catalysed by ribonucleoside-diphosphate reductase alpha chain: nrdJ (USDA257_c39870).
2) dADP <=> dATP. ATP + dADP <=> ADP + dATP (R01137, EC 2.7.4.6). Catalysed by nucleoside-diphosphate kinase: ndk.
3) New starting compound: GDP => dGDP. dGDP + Thioredoxin disulfide + H2O <=> GDP + Thioredoxin (R02019, EC 1.17.4.1). Catalysed by ribonucleoside-diphosphate reductase alpha chain: nrdJ.
4) dGDP <=> dGTP. ATP + dGDP <=> ADP + dGTP (R01857, EC 2.7.4.6). Catalysed by nucleoside-diphosphate kinase: ndk.
5) New starting compound: CDP => dCDP. dCDP + Thioredoxin disulfide + H2O <=> Thioredoxin + CDP (R02024, EC 1.17.4.1). Catalysed by ribonucleoside-diphosphate reductase alpha chain: nrdJ.
6) dCDP => dCTP. ATP + dCDP <=> ADP + dCTP (R02326, EC 2.7.4.6). Catalysed by nucleoside-diphosphate kinase: ndk.
7) New starting compound: UDP => dUDP. dUDP + Thioredoxin disulfide + H2O <=> Thioredoxin + UDP (R02018, EC 1.17.4.1). Catalysed by ribonucleoside-diphosphate reductase alpha chain: nrdJ.
8) dUDP => dUTP. ATP + dUDP <=> ADP + dUTP (R02331, EC 2.7.4.6). Catalysed by nucleoside-diphosphate kinase: ndk.

Purine degradation, xanthine => urea (module M00546, partly present)
1) Xanthine => Urate. Reaction R02103 (yagR1, yagR2, yagS1, yagS2, xdhB, hcrC, hcrA1, xdhA, yagT1, yagT2), as in step 7 of module M00958.
2) Urate => 5-Hydroxyisourate. Reaction R02106 or R09514. No gene is listed for this step.
3) 5-Hydroxyisourate => 5-Hydroxy-2-oxo-4-ureido-2,5-dihydro-1H-imidazole-5-carboxylate. 5-Hydroxyisourate + H2O <=> 5-Hydroxy-2-oxo-4-ureido-2,5-dihydro-1H-imidazole-5-carboxylate (R06601, EC 3.5.2.17). Catalysed by 5-hydroxyisourate hydrolase: USDA257_c09790, USDA257_c47540.
4) 5-Hydroxy-2-oxo-4-ureido-2,5-dihydro-1H-imidazole-5-carboxylate => (S)-Allantoin. 5-Hydroxy-2-oxo-4-ureido-2,5-dihydro-1H-imidazole-5-carboxylate <=> (S)-Allantoin + CO2 (R06604, EC 4.1.1.97). Catalysed by 2-oxo-4-hydroxy-4-carboxy-5-ureidoimidazoline decarboxylase: USDA257_c47560.
5) (S)-Allantoin <=> Allantoate. (S)-Allantoin + H2O <=> Allantoate (R02425, EC 3.5.2.5). Catalysed by allantoinase: pucL (USDA257_c09780), USDA257_c47570.
6) Allantoate <=> Urea. Reaction R02422. No gene is listed for this step.

Further reactions
D-Ribose 5-phosphate => 5-Phospho-alpha-D-ribose 1-diphosphate. ATP + D-Ribose 5-phosphate <=> AMP + 5-Phospho-alpha-D-ribose 1-diphosphate (R01049, EC 2.7.6.1). Catalysed by ribose-phosphate pyrophosphokinase: prs (USDA257_c46780).
1-(5'-Phosphoribosyl)-5-amino-4-imidazolecarboxamide <=> 5-Amino-4-imidazolecarboxyamide. 1-(5'-Phosphoribosyl)-5-amino-4-imidazolecarboxamide + Diphosphate <=> 5-Amino-4-imidazolecarboxyamide + 5-Phospho-alpha-D-ribose 1-diphosphate (R04378, EC 2.4.2.7). Catalysed by adenine phosphoribosyltransferase: apt (USDA257_c46920).
AMP => Adenine. AMP + H2O <=> Adenine + D-Ribose 5-phosphate (R00182, EC 3.2.2.4). Catalysed by AMP nucleosidase: amn (USDA257_c07740).
Adenine => Hypoxanthine. Adenine + H2O <=> Hypoxanthine + Ammonia (R01244, EC 3.5.4.2). Catalysed by adenine deaminase: ade (USDA257_c47350).
Hypoxanthine => IMP. IMP + Diphosphate <=> Hypoxanthine + 5-Phospho-alpha-D-ribose 1-diphosphate (R01132, EC 2.4.2.8). Catalysed by hypoxanthine phosphoribosyltransferase: hpt (USDA257_c50610).
Adenine <=> Deoxyadenosine. Deoxyadenosine + Orthophosphate <=> Adenine + 2-Deoxy-D-ribose 1-phosphate (R02557, EC 2.4.2.1). Catalysed by purine-nucleoside phosphorylase: punA.
dAMP <=> dADP. ATP + dAMP <=> ADP + dADP (R01547, EC 2.7.4.3). Catalysed by adenylate kinase: adk.
dAMP <=> Deoxyadenosine. dAMP + H2O <=> Deoxyadenosine + Orthophosphate (R02088, EC 3.1.3.5, 3.1.3.89). Catalysed by 5'/3'-nucleotidase: surE; 5'-nucleotidase: USDA257_c08250; 5'-nucleotidase / UDP-sugar diphosphatase: yfkN2.
Deoxyadenosine => Deoxyinosine. Deoxyadenosine + H2O <=> Deoxyinosine + Ammonia (R02556, EC 3.5.4.4). Catalysed by adenosine deaminase: USDA257_c59600.
Deoxyinosine <=> Hypoxanthine. Deoxyinosine + Orthophosphate <=> Hypoxanthine + 2-Deoxy-D-ribose 1-phosphate (R02748, EC 2.4.2.1). Catalysed by purine-nucleoside phosphorylase: punA.
AMP <=> Adenine. AMP + Diphosphate <=> Adenine + 5-Phospho-alpha-D-ribose 1-diphosphate (R00190, EC 2.4.2.7). Catalysed by adenine phosphoribosyltransferase: apt.
Adenosine <=> Adenine. Adenosine + Orthophosphate <=> Adenine + alpha-D-Ribose 1-phosphate (R01561, EC 2.4.2.1). Catalysed by purine-nucleoside phosphorylase: punA; purine-nucleoside/S-methyl-5'-thioadenosine phosphorylase / adenosine deaminase: USDA257_c46740.
Xanthine => Xanthosine 5'-phosphate. Xanthosine 5'-phosphate + Diphosphate <=> Xanthine + 5-Phospho-alpha-D-ribose 1-diphosphate (R02142, EC 2.4.2.22, 2.4.2.8). Catalysed by hypoxanthine phosphoribosyltransferase: hpt; xanthine phosphoribosyltransferase: gpt (USDA257_c36940).
Xanthosine 5'-phosphate => Xanthosine. Xanthosine 5'-phosphate + H2O <=> Xanthosine + Orthophosphate (R02719, EC 3.1.3.5). Catalysed by 5'/3'-nucleotidase: surE; 5'-nucleotidase / UDP-sugar diphosphatase: yfkN2.
Xanthosine <=> Xanthine. Xanthosine + Orthophosphate <=> Xanthine + alpha-D-Ribose 1-phosphate (R02297, EC 2.4.2.1). Catalysed by purine-nucleoside phosphorylase: punA.
(S)-Allantoin <=> (R)(-)-Allantoin (R03925, EC 5.1.99.3). Catalysed by allantoin racemase: hyuE1 (USDA257_c09920), hyuE2 (USDA257_c44630).
(S)-Ureidoglycine => (S)-Ureidoglycolate. (S)-Ureidoglycine + H2O <=> (S)-Ureidoglycolate + Ammonia (R05554, EC 3.5.3.26). Catalysed by (S)-ureidoglycine aminohydrolase: ylbA (USDA257_c15150).
(S)-Ureidoglycolate <=> Urea + Glyoxylate. (S)-Ureidoglycolate <=> Glyoxylate + Urea (R00776, EC 4.3.2.3). Catalysed by ureidoglycolate lyase: allA1 (USDA257_c15070), allA2 (USDA257_c47550).
Urea => HCO3- + Ammonia. Urea + 2 H2O <=> HCO3- + 2 Ammonia (R13420, EC 3.5.1.5). Catalysed by urease subunit alpha: ureC (USDA257_c49300); urease subunit beta: ureB (USDA257_c49330); urease subunit gamma: ureA (USDA257_c49350).
ATP => AMP. ATP + H2O <=> AMP + Diphosphate (R00087, EC 3.6.1.9). Catalysed by nucleoside triphosphate diphosphatase: mazG (USDA257_c35030).
ATP => 3',5'-Cyclic AMP. ATP <=> 3',5'-Cyclic AMP + Diphosphate (R00089, EC 4.6.1.1). Catalysed by adenylate cyclase: cya11 (USDA257_c01000), cya31 (USDA257_c04120), cya1 (USDA257_c09100), USDA257_c11870, cya34 (USDA257_c13580), cyaA1 (USDA257_c15860), USDA257_c19960, cyaA2 (USDA257_c20180), cya3 (USDA257_c22450), cya12 (USDA257_c23500), cya4 (USDA257_c23570), cya5 (USDA257_c23770), cya6 (USDA257_c27240), cya7 (USDA257_c27860), cya8 (USDA257_c28380), cyaA3 (USDA257_c30090), USDA257_c32430, cya10 (USDA257_c42360), USDA257_c48580, cya38 (USDA257_c52330), cyaG (USDA257_c53260), cya39 (USDA257_c56110), cya13 (USDA257_c59470), USDA257_c61030.
3',5'-Cyclic AMP => AMP. 3',5'-Cyclic AMP + H2O <=> AMP (R00191, EC 3.1.4.53). Catalysed by 3',5'-cyclic-AMP phosphodiesterase: cpdA (USDA257_c00950).
Guanine => GMP. GMP + Diphosphate <=> Guanine + 5-Phospho-alpha-D-ribose 1-diphosphate (R01229, EC 2.4.2.22, 2.4.2.8). Catalysed by hypoxanthine phosphoribosyltransferase: hpt; xanthine phosphoribosyltransferase: gpt.
dGTP => dGMP. dGTP + H2O <=> dGMP + Diphosphate (R01855, EC 3.6.1.-). Catalysed by XTP/dITP diphosphohydrolase: USDA257_c00090.
dGMP <=> Deoxyguanosine. dGMP + H2O <=> Deoxyguanosine + Orthophosphate (R01968, EC 3.1.3.5, 3.1.3.89). Catalysed by 5'/3'-nucleotidase: surE; 5'-nucleotidase: USDA257_c08250; 5'-nucleotidase / UDP-sugar diphosphatase: yfkN2.
dGMP <=> dGDP. ATP + dGMP <=> ADP + dGDP (R02090, EC 2.7.4.8). Catalysed by guanylate kinase: gmk.
N6-Succino-2-amino-2'-deoxyadenylate => dZMP. N6-Succino-2-amino-2'-deoxyadenylate <=> dZMP + Fumarate (R12851, EC 4.3.2.2). Catalysed by adenylosuccinate lyase: purB.
dZMP => dZDP. dZMP + ATP <=> dZDP + ADP (R12852, EC 2.7.4.8). Catalysed by guanylate kinase: gmk.
dZDP => dZTP. dZDP + ATP <=> dZTP + ADP (R12853, EC 2.7.4.6). Catalysed by nucleoside-diphosphate kinase: ndk.
Deoxyguanosine <=> Guanine. Deoxyguanosine + Orthophosphate <=> Guanine + 2-Deoxy-D-ribose 1-phosphate (R01969, EC 2.4.2.1). Catalysed by purine-nucleoside phosphorylase: punA.
dGTP => Deoxyguanosine. dGTP + H2O <=> Deoxyguanosine + Triphosphate (R01856, EC 3.1.5.1). Catalysed by dGTPase: USDA257_c35610.
GTP => GMP. GTP + H2O <=> GMP + Diphosphate (R00426, EC 3.6.1.9). Catalysed by nucleoside triphosphate diphosphatase: mazG.
GTP => Guanosine 3'-diphosphate 5'-triphosphate. ATP + GTP <=> AMP + Guanosine 3'-diphosphate 5'-triphosphate (R00429, EC 2.7.6.5). Catalysed by GTP diphosphokinase / guanosine-3',5'-bis(diphosphate) 3'-diphosphatase: rsh (USDA257_c07950).
Guanosine 3'-diphosphate 5'-triphosphate <=> Guanosine 3',5'-bis(diphosphate). Guanosine 3'-diphosphate 5'-triphosphate + H2O <=> Guanosine 3',5'-bis(diphosphate) + Orthophosphate (R03409, EC 3.6.1.11, 3.6.1.40). Catalysed by exopolyphosphatase / guanosine-5'-triphosphate,3'-diphosphate pyrophosphatase: gppA (USDA257_c04700), USDA257_c09080.
Guanosine 3',5'-bis(diphosphate) <=> GDP. Guanosine 3',5'-bis(diphosphate) + H2O <=> GDP + Diphosphate (R00336, EC 3.1.7.2). Catalysed by GTP diphosphokinase / guanosine-3',5'-bis(diphosphate) 3'-diphosphatase: rsh.
GTP => 3',5'-Cyclic GMP. GTP <=> 3',5'-Cyclic GMP + Diphosphate (R00434, EC 4.6.1.1). Catalysed by adenylate cyclase: cya11, cya31, cya1, USDA257_c11870, cya34, cyaA1, USDA257_c19960, cyaA2, cya3, cya12, cya4, cya5, cya6, cya7, cya8, cyaA3, USDA257_c32430, cya10, USDA257_c48580, cya38, cyaG, cya39, cya13, USDA257_c61030.
IDP <=> ITP. ATP + IDP <=> ADP + ITP (R00722, EC 2.7.4.6). Catalysed by nucleoside-diphosphate kinase: ndk.
ITP => IMP. ITP + H2O <=> IMP + Diphosphate (R00720, EC 3.6.1.66). Catalysed by XTP/dITP diphosphohydrolase: USDA257_c00090; nucleoside triphosphate diphosphatase: mazG.
alpha-D-Ribose 1-phosphate <=> D-Ribose 5-phosphate (R01057, EC 5.4.2.2, 5.4.2.7). Catalysed by phosphoglucomutase: pgm (USDA257_c53150); phosphopentomutase: deoB (USDA257_c59610); phosphomannomutase / phosphoglucomutase: algC (USDA257_c11080).
XTP => Xanthosine 5'-phosphate. XTP + H2O <=> Xanthosine 5'-phosphate + Diphosphate (R02720, EC 3.6.1.66). Catalysed by XTP/dITP diphosphohydrolase: USDA257_c00090.
dIDP <=> dITP. ATP + dIDP <=> ADP + dITP (R03530, EC 2.7.4.6). Catalysed by nucleoside-diphosphate kinase: ndk.
dITP => 2'-Deoxyinosine 5'-phosphate. dITP + H2O <=> 2'-Deoxyinosine 5'-phosphate + Diphosphate (R03531, EC 3.6.1.66). Catalysed by XTP/dITP diphosphohydrolase: USDA257_c00090.
2',3'-Cyclic AMP => 3'-AMP. 2',3'-Cyclic AMP + H2O <=> 3'-AMP (R03537, EC 3.1.4.16). Catalysed by 2',3'-cyclic-nucleotide 2'-phosphodiesterase / 3'-nucleotidase: yfkN1 (USDA257_c37050); 2',3'-cyclic-nucleotide 2'-phosphodiesterase: ymdB (USDA257_c52200).
3'-AMP => Adenosine. 3'-AMP + H2O <=> Adenosine + Orthophosphate (R01562, EC 3.1.3.6). Catalysed by 2',3'-cyclic-nucleotide 2'-phosphodiesterase / 3'-nucleotidase: yfkN1; 5'/3'-nucleotidase: surE.
2',3'-Cyclic GMP => Guanosine 3'-phosphate. 2',3'-Cyclic GMP + H2O <=> Guanosine 3'-phosphate (R05135, EC 3.1.4.16). Catalysed by 2',3'-cyclic-nucleotide 2'-phosphodiesterase / 3'-nucleotidase: yfkN1; 2',3'-cyclic-nucleotide 2'-phosphodiesterase: ymdB.
Guanosine 3'-phosphate => Guanosine. Guanosine 3'-phosphate + H2O <=> Guanosine + Orthophosphate (R02148, EC 3.1.3.6). Catalysed by 2',3'-cyclic-nucleotide 2'-phosphodiesterase / 3'-nucleotidase: yfkN1; 5'/3'-nucleotidase: surE.
Sulfate => Adenylyl sulfate. ATP + Sulfate <=> Diphosphate + Adenylyl sulfate (R00529, EC 2.7.7.4). Catalysed by bifunctional enzyme CysN/CysC: nodQ (USDA257_c31900); sulfate adenylyltransferase subunit 1: cysN (USDA257_c06680); sulfate adenylyltransferase subunit 2: cysD (USDA257_c06690), nodP (USDA257_c31890).
Adenylyl sulfate => 3'-Phosphoadenylyl sulfate. ATP + Adenylyl sulfate <=> ADP + 3'-Phosphoadenylyl sulfate (R00509, EC 2.7.1.25). Catalysed by bifunctional enzyme CysN/CysC: nodQ.

Compounds on the reference map, across all species
ATP; ADP; CO2; Ammonia; AMP; GDP; Glycine; DNA; GTP; RNA; Glyoxylate; 3'-Phosphoadenylyl sulfate; Adenosine 3',5'-bisphosphate; Sulfate; L-Glutamine; ITP; Urea; IDP; D-Ribose 5-phosphate; 5-Phospho-alpha-D-ribose 1-diphosphate; IMP; dATP; GMP; Adenine; Carbamoyl phosphate; dADP; Oxalate; Adenosine; Adenylyl sulfate; Guanine; Hypoxanthine; dGTP; HCO3-; Inosine; ADP-ribose; Deoxyguanosine; dAMP; dGDP; dGMP; Urate; Xanthine; Guanosine; Allantoate; Deoxyadenosine; 3',5'-Cyclic AMP; (S)-Ureidoglycolate; alpha-D-Ribose 1-phosphate; Xanthosine 5'-phosphate; XTP; Oxalureate; 3',5'-Cyclic GMP; Guanosine 3',5'-bis(diphosphate); P1,P4-Bis(5'-adenosyl)tetraphosphate; P1,P4-Bis(5'-guanosyl) tetraphosphate; dIDP; dITP; 3'-AMP; Oxamate; Xanthosine; (S)-Ureidoglycine; (R)(-)-Allantoin; (S)-Allantoin; 2',3'-Cyclic AMP; N-Formiminoglycine; 5-Phosphoribosylamine; Aminoimidazole ribotide; Adenosine tetraphosphate; Inosine 5'-tetraphosphate; N6-(1,2-Dicarboxyethyl)-AMP; 5'-Phosphoribosylglycinamide; 5-Amino-4-imidazolecarboxyamide; 5'-Phosphoribosyl-N-formylglycinamide; P1,P4-Bis(5'-xanthosyl) tetraphosphate; Guanosine 3'-diphosphate 5'-triphosphate; 2-(Formamido)-N1-(5'-phosphoribosyl)acetamidine; 1-(5'-Phosphoribosyl)-5-amino-4-imidazolecarboxamide; 1-(5'-Phosphoribosyl)-5-formamido-4-imidazolecarboxamide; 1-(5-Phospho-D-ribosyl)-5-amino-4-imidazolecarboxylate; 1-(5'-Phosphoribosyl)-5-amino-4-(N-succinocarboxamide)-imidazole; 5-Aminoimidazole; Deoxyinosine; Urate-3-ribonucleoside; 5-Ureido-4-imidazole carboxylate; 5-Amino-4-imidazole carboxylate; Acetyl adenylate; Guanosine 3'-phosphate; 2',3'-Cyclic GMP; Imidazolone; 2'-Deoxyinosine 5'-phosphate; P1,P3-Bis(5'-adenosyl) triphosphate; 5'-Benzoylphosphoadenosine; 5'-Butyrylphosphoinosine; 5-Hydroxyisourate; 5-Hydroxy-2-oxo-4-ureido-2,5-dihydro-1H-imidazole-5-carboxylate; 5-Carboxyamino-1-(5-phospho-D-ribosyl)imidazole; N6-Succino-2-amino-2'-deoxyadenylate; dZMP; dZDP; dZTP; 8-Hydroxyadenine; 2,8-Dihydroxyadenine

Modules complete in this genome
De novo purine biosynthesis, PRPP + glutamine => IMP (M00048)
Adenine ribonucleotide biosynthesis, IMP => ADP,ATP (M00049)
Guanine ribonucleotide biosynthesis, IMP => GDP,GTP (M00050)
PRPP biosynthesis, ribose-5P => PRPP (M00005)
Guanine ribonucleotide degradation, GMP => Urate (M00959)
Adenine ribonucleotide degradation, AMP => Urate (M00958)

Related pathways
Pentose phosphate pathway; Arginine biosynthesis; Alanine, aspartate and glutamate metabolism; Glycine, serine and threonine metabolism; Histidine metabolism; Glyoxylate and dicarboxylate metabolism; Thiamine metabolism; Riboflavin metabolism; Folate biosynthesis
